One subsystem of Path2Models BMID000000141274, a genome-scale metabolic model of Teredinibacter turnerae (strain ATCC 39867 / T7901): 2 reactions and 2 genes.
The model assigns no subsystems; reactions are grouped by the KEGG pathway of their KEGG reaction, so a group may be only a fragment of its pathway. Arrows are two-way because the pipeline did not curate directions.

reaction | equation | compartment | EC | gene rule | PMID
R05506 | CoA + 3-oxo-3-phenylpropionyl-CoA <-> acetyl-CoA(4-) + benzoyl-CoA | intracellular | 2.3.1.-, 2.3.1.16 | TERTU_1621 | -
R05440 | H(+) + NADH(2-) + ethylbenzene + dioxygen <-> cis-1,2-dihydro-3-ethylcatechol + NAD(+) | intracellular | 1.14.12.- | TERTU_1277 | -

Subsystem: Ethylbenzene degradation